nicotine degradation II (pyrrolidine pathway) in Phocaeicola dorei DSM 17855
Subsystem of Generated by homology with MetaCyc database (JunGeng/Microbiota-D3), a genome-scale metabolic model of Phocaeicola dorei DSM 17855. It holds 3 reactions and 3 genes.

- pseudooxynicotine + oxygen + H2O => 4-oxo-4-(pyridin-3-yl)butanal + hydrogen peroxide + methylamine in the system. pesudooxynicotine oxidase;pseudooxynicotine oxidase (EC 1.4.3.24), encoded by GKD17_RS15615 or GKD17_RS05485 or GKD17_RS09655. Rhea 33904.
- 4-oxo-4-(pyridin-3-yl)butanal + NADP+ + H2O => 4-oxo-4-(3-pyridyl)-butanoate + NADPH + 2 H+ in the system. 3-succinoylsemialdehyde-pyridine dehydrogenase (EC 1.2.1.83), encoded by GKD17_RS15615 or GKD17_RS05485 or GKD17_RS09655. Rhea 34216.
- an oxidized electron carrier + (S)-nicotine => N-methylmyosmine + A(H2) in the system. nicotine dehydrogenase, encoded by GKD17_RS15615 or GKD17_RS05485 or GKD17_RS09655. PMID 19060159.

Genes: GKD17_RS15615, GKD17_RS05485, GKD17_RS09655